# Nitrotoluene degradation - Synechococcus elongatus UTEX 2973
KEGG pathway syu00633
Organism: Synechococcus elongatus UTEX 2973 (Prokaryotes > Bacteria > Cyanobacteriota > Synechococcus)
Projected from a reference pathway through KEGG orthologs, so not all of it need apply to this organism.
Class: Metabolism > Xenobiotics biodegradation and metabolism

## Reactions
* Trinitrotoluene => 4-Hydroxylamino-2,6-dinitrotoluene. Trinitrotoluene + 2 NADPH + 2 H+ <=> 4-Hydroxylamino-2,6-dinitrotoluene + 2 NADP+ + H2O (R08014, EC 1.-.-.-). Catalysed by N-ethylmaleimide reductase: M744_00595.
* Trinitrotoluene => 4-Hydroxylamino-2,6-dinitrotoluene. Trinitrotoluene + 2 NADH + 2 H+ <=> 4-Hydroxylamino-2,6-dinitrotoluene + 2 NAD+ + H2O (R08017, EC 1.-.-.-). Catalysed by N-ethylmaleimide reductase: M744_00595.
* Trinitrotoluene => 2-Hydroxylamino-4,6-dinitrotoluene. Trinitrotoluene + 2 NADH + 2 H+ <=> 2-Hydroxylamino-4,6-dinitrotoluene + 2 NAD+ + H2O (R08042, EC 1.-.-.-). Catalysed by N-ethylmaleimide reductase: M744_00595.
